A KEGG organism pathway
Organism: Escherichia coli W (Prokaryotes > Bacteria > Enterobacteria > Escherichia)
Genes are placed on KEGG's reference pathway by orthology. The organism may not use every step.

## Reaction sequence 1
1. Phosphatidate => CDP-diacylglycerol. CTP + Phosphatidate <=> Diphosphate + CDP-diacylglycerol (R01799, EC 2.7.7.41). Catalysed by phosphatidate cytidylyltransferase: cdsA (ECW_m0171), ynbB (ECW_m1538).
2. CDP-diacylglycerol => Phosphatidylserine. CDP-diacylglycerol + L-Serine <=> CMP + Phosphatidylserine (R01800, EC 2.7.8.8). Catalysed by CDP-diacylglycerol---serine O-phosphatidyltransferase: pssA (ECW_m2814).
3. Phosphatidylserine => Phosphatidylethanolamine. Phosphatidylserine <=> Phosphatidylethanolamine + CO2 (R02055, EC 4.1.1.65). Catalysed by phosphatidylserine decarboxylase: psd (ECW_m4522).

## Further reactions
- Choline phosphate => CDP-choline. CTP + Choline phosphate <=> Diphosphate + CDP-choline (R01890, EC 2.7.7.15). Catalysed by choline-phosphate cytidylyltransferase: ECW_m0264.
- 1,2-Diacyl-sn-glycerol => Phosphatidate. ATP + 1,2-Diacyl-sn-glycerol <=> ADP + Phosphatidate (R02240, EC 2.7.1.107). Catalysed by diacylglycerol kinase (ATP): dgkA (ECW_m4408).
- Phosphatidylcholine => 1-Acyl-sn-glycero-3-phosphocholine. Phosphatidylcholine + H2O <=> 1-Acyl-sn-glycero-3-phosphocholine + Fatty acid (R01315, EC 3.1.1.4). Catalysed by phospholipase A1/A2: pldA (ECW_m4123).
- Phosphatidylcholine => 2-Acyl-sn-glycero-3-phosphocholine. Phosphatidylcholine + H2O <=> 2-Acyl-sn-glycero-3-phosphocholine + Fatty acid (R01316, EC 3.1.1.32). Catalysed by phospholipase A1/A2: pldA.
- sn-Glycero-3-phosphocholine => sn-Glycerol 3-phosphate + Choline. sn-Glycero-3-phosphocholine + H2O <=> Choline + sn-Glycerol 3-phosphate (R01030, EC 3.1.4.46). Catalysed by glycerophosphoryl diester phosphodiesterase: glpQ (ECW_m2433), ugpQ (ECW_m3708).
- sn-Glycerol 3-phosphate <=> Glycerone phosphate. sn-Glycerol 3-phosphate + NAD+ <=> Glycerone phosphate + NADH + H+ (R00842, EC 1.1.1.94). Catalysed by glycerol-3-phosphate dehydrogenase (NAD(P)+): gpsA (ECW_m3887).
- 1-Acyl-sn-glycerol 3-phosphate => Phosphatidate. Phosphatidate + CoA <=> 1-Acyl-sn-glycerol 3-phosphate + Acyl-CoA (R02241, EC 2.3.1.51). Catalysed by 1-acyl-sn-glycerol-3-phosphate acyltransferase: plsC (ECW_m3288).
- sn-Glycerol 3-phosphate <=> Glycerone phosphate. sn-Glycerol 3-phosphate + NADP+ <=> Glycerone phosphate + NADPH + H+ (R00844, EC 1.1.1.94). Catalysed by glycerol-3-phosphate dehydrogenase (NAD(P)+): gpsA.
- sn-Glycerol 3-phosphate <=> Glycerone phosphate. sn-Glycerol 3-phosphate + FAD <=> Glycerone phosphate + FADH2 (R00848, EC 1.1.5.3). Catalysed by glycerol-3-phosphate dehydrogenase: glpA (ECW_m2435), glpD (ECW_m3683); glycerol-3-phosphate dehydrogenase subunit B: glpB (ECW_m2436); glycerol-3-phosphate dehydrogenase subunit C: glpC (ECW_m2437).
- sn-Glycerol 3-phosphate => 1-Acyl-sn-glycerol 3-phosphate. sn-Glycerol 3-phosphate + Acyl-CoA <=> 1-Acyl-sn-glycerol 3-phosphate + CoA (R00851, EC 2.3.1.15). Catalysed by glycerol-3-phosphate O-acyltransferase: plsB (ECW_m4407).
- sn-Glycerol 3-phosphate => 1-Acyl-sn-glycerol 3-phosphate. Acyl phosphate + sn-Glycerol 3-phosphate <=> 1-Acyl-sn-glycerol 3-phosphate + Orthophosphate (R12241, EC 2.3.1.275). Catalysed by acyl phosphate:glycerol-3-phosphate acyltransferase: ygiH (ECW_m3326).
- Phosphatidylserine => 2-Acyl-sn-glycero-3-phosphoserine. Phosphatidylserine + H2O <=> 2-Acyl-sn-glycero-3-phosphoserine + Fatty acid (R04034, EC 3.1.1.32). Catalysed by phospholipase A1/A2: pldA.
- Ethanolamine <=> Acetaldehyde. Ethanolamine <=> Acetaldehyde + Ammonia (R00749, EC 4.3.1.7). Catalysed by ethanolamine ammonia-lyase large subunit: eutB (ECW_m2669); ethanolamine ammonia-lyase small subunit: eutC (ECW_m2668); ethanolamine utilization protein EutA: eutA (ECW_m2670).
- Phosphatidylethanolamine => 1-Acyl-sn-glycero-3-phosphoethanolamine. Phosphatidylethanolamine + H2O <=> 1-Acyl-sn-glycero-3-phosphoethanolamine + Fatty acid (R02053, EC 3.1.1.4). Catalysed by phospholipase A1/A2: pldA.
- sn-Glycero-3-phosphoethanolamine => Ethanolamine + sn-Glycerol 3-phosphate. sn-Glycero-3-phosphoethanolamine + H2O <=> Ethanolamine + sn-Glycerol 3-phosphate (R01470, EC 3.1.4.46). Catalysed by glycerophosphoryl diester phosphodiesterase: glpQ, ugpQ.
- Phosphatidylethanolamine => 2-Acyl-sn-glycero-3-phosphoethanolamine. Phosphatidylethanolamine + H2O <=> 2-Acyl-sn-glycero-3-phosphoethanolamine + Fatty acid (R02054, EC 3.1.1.32). Catalysed by phospholipase A1/A2: pldA.
- 2-Acyl-sn-glycero-3-phosphoethanolamine => Phosphatidylethanolamine. Acyl-[acyl-carrier protein] + 2-Acyl-sn-glycero-3-phosphoethanolamine <=> Acyl-carrier protein + Phosphatidylethanolamine (R04864, EC 2.3.1.40). Catalysed by acyl-[acyl-carrier-protein]-phospholipid O-acyltransferase / long-chain-fatty-acid--[acyl-carrier-protein] ligase: aas (ECW_m3079).
- CDP-diacylglycerol => Phosphatidate. CDP-diacylglycerol + H2O <=> CMP + Phosphatidate (R01797, EC 3.6.1.26). Catalysed by CDP-diacylglycerol pyrophosphatase: cdh (ECW_m4270).
- CDP-diacylglycerol => Phosphatidylglycerophosphate. CDP-diacylglycerol + sn-Glycerol 3-phosphate <=> CMP + Phosphatidylglycerophosphate (R01801, EC 2.7.8.5). Catalysed by CDP-diacylglycerol---glycerol-3-phosphate 3-phosphatidyltransferase: pgsA (ECW_m2086).
- Phosphatidylglycerophosphate => Phosphatidylglycerol. Phosphatidylglycerophosphate + H2O <=> Phosphatidylglycerol + Orthophosphate (R02029, EC 3.1.3.27). Catalysed by phosphatidylglycerophosphatase A: pgpA (ECW_m0487); phosphatidylglycerophosphatase B: pgpB (ECW_m1372); phosphatidylglycerophosphatase C: yfhB (ECW_m2788).
- Phosphatidylglycerol => Cardiolipin. 2 Phosphatidylglycerol <=> Cardiolipin + Glycerol (R07390, EC 2.7.8.-). Catalysed by cardiolipin synthase A/B: cls (ECW_m1341), ybhO (ECW_m0845).
- Phosphatidylglycerol => Cardiolipin. Phosphatidylglycerol + Phosphatidylethanolamine <=> Cardiolipin + Ethanolamine (R11062, EC 2.7.8.-). Catalysed by cardiolipin synthase C: ymdC (ECW_m1154).

## Other genes on the map
- pldB (ECW_m4127): lysophospholipase L(2) [K01048; EC 3.1.1.5]

## Compounds on the reference map, across all species
Acyl-CoA; L-Serine; Acetaldehyde; sn-Glycerol 3-phosphate; Glycerone phosphate; Choline; Phosphatidylcholine; Ethanolamine; CDP-diacylglycerol; CDP-choline; Phosphatidylglycerol; Ethanolamine phosphate; Phosphatidylethanolamine; Phosphatidate; CDP-glycerol; CDP-ethanolamine; Choline phosphate; sn-Glycerol 1-phosphate; 1,2-Diacyl-sn-glycerol; sn-Glycero-3-phosphocholine; 1-Acyl-sn-glycerol 3-phosphate; 1-Phosphatidyl-D-myo-inositol; N-Methylethanolamine phosphate; sn-Glycero-3-phosphoethanolamine; Phosphatidyl-N-methylethanolamine; Acetylcholine; Phosphatidylserine; Acylglycerone phosphate; 1-Acylglycerophosphoinositol; L-Serine-phosphoethanolamine; Phosphatidylglycerophosphate; 2-Acyl-sn-glycerol 3-phosphate; 1-Acyl-sn-glycero-3-phosphocholine; 2-Acyl-sn-glycero-3-phosphocholine; Phosphatidyl-N-dimethylethanolamine; 1-Acyl-sn-glycero-3-phosphoethanolamine; 3-(O-Geranylgeranyl)-sn-glycerol 1-phosphate; 2,3-Bis-(O-geranylgeranyl)-sn-glycerol 1-phosphate; 2-Acyl-sn-glycero-3-phosphoethanolamine; 2-Acyl-sn-glycero-3-phosphoserine; Aminoacyl-phosphatidylglycerol; Cardiolipin; Triethanolamine; Diethanolamine; Phosphodimethylethanolamine; CDP-2,3-bis-(O-geranylgeranyl)-sn-glycerol; 1-Acyl-sn-glycero-3-phosphoserine; 1-Acyl-sn-glycero-3-phosphoglycerol; Monolysocardiolipin; Diacylglycerylhomoserine; Diacylglyceryl-N,N,N-trimethylhomoserine; 2,3-Bis-(O-geranylgeranyl)-sn-glycero-1-phospho-L-serine; 2,3-Bis-(O-phytanyl)-sn-glycerol 1-phosphate; Heptaprenylglyceryl phosphate; Heptaprenylglycerol; Diacetylheptaprenylglycerol

The pathway described above: Glycerophospholipid metabolism - Escherichia coli W
KEGG pathway elw00564
Class: Metabolism > Lipid metabolism

## Modules complete in this genome
- Phosphatidylethanolamine (PE) biosynthesis, PA => PS => PE (M00093)

## Related pathways
- Glycolysis / Gluconeogenesis; Glycine, serine and threonine metabolism; Glycerolipid metabolism; Inositol phosphate metabolism; Ether lipid metabolism; Pyruvate metabolism
